Starch and sucrose metabolism in Pediococcus pentosaceus ATCC 25745
Subsystem of 278197.12 (emmamglass/ProbioticsAndWomensHealth), a genome-scale metabolic model of Pediococcus pentosaceus ATCC 25745. It holds 14 reactions and 18 genes.
The model file names no subsystems; reactions are grouped by the subsystem or pathway that their identifiers have in BiGG, VMH, KEGG or MetaCyc, so a group may be only a fragment of its pathway.
The model names genes by KEGG entries, such as saca:FFV09_16835. These are probably homologs, not this organism's own genes.

reaction | equation | compartment | EC | gene rule | PMID
R06088 | H2O + Sucrose <=> FRUCTOSE + ALPHA-D-GLUCOSE | cytosol | 3.2.1.20, 3.2.1.26, 3.2.1.48 | saca:FFV09_16835 or ppe:PEPE_0519 | -
maltose glucohydrolase | Maltose + H2O <=> 2 ALPHA-D-GLUCOSE | cytosol | 3.2.1.20 | saca:FFV09_16835 | -
Maltose:phosphate 1-beta-D-glucosyltransferase | beta-D-Glucose 1-phosphate + ALPHA-D-GLUCOSE => Phosphate + Maltose | cytosol | 2.4.1.8 | ppe:PEPE_0967 | -
Protein-N(pai)-phosphohistidine:sugar N(pai)-phosphotransferase | Maltose + Protein N-pros-phosphohistidine <=> maltose-6-phosphate + Protein histidine | cytosol | 2.7.1.69 | ppe:PEPE_0077 or vir:X953_18350 or caer:CSV91_05390 | -
R06212 | Sucrose + Protein N-pros-phosphohistidine <=> 6-Phosphosucrose + Protein histidine | cytosol | 2.7.1.69 | ppe:PEPE_1042 or ppe:PEPE_0518 | -
Beta-Fructofuranosidase | H2O + 6-Phosphosucrose <=> D-glucose-6-phosphate + D-Fructose | cytosol | 3.2.1.26 | ppe:PEPE_0519 | -
rxn11965 | TRHL + Protein N-pros-phosphohistidine <=> Trehalose 6-phosphate + Protein histidine | cytosol | 2.7.1.69 | ppe:PEPE_0077 or vir:X953_18350 or vim:GWK91_10035 or caer:CSV91_05390 | -
Alpha,Alpha-Trehalose-6-Phosphate Phosphoglucohydrolase | H2O + Trehalose 6-phosphate <=> ALPHA-D-GLUCOSE + 6-O-phosphonato-alpha-D-glucopyranose | cytosol | 3.2.1.122 | ppe:PEPE_1806 | -
Isomaltose 6-alpha-D-glucanohydrolase | Brachiose + H2O <=> beta-D-Glucose + ALPHA-D-GLUCOSE | cytosol | 3.2.1.10 | ppe:PEPE_0521 | -
Cellobiose Glucohydrolase | CELB + H2O <=> 2 beta-D-Glucose | cytosol | 3.2.1.21 | noa:BKM31_32915 | -
Hexokinase | ATP + FRUCTOSE <=> ADP + H+ + 6-O-phosphonato-beta-D-fructofuranose | cytosol | 2.7.1.1, 2.7.1.4 | ppe:PEPE_0516 or ppe:PEPE_1442 | -
beta-D-Glucose 1-phosphate 1,6-phosphomutase | beta-D-Glucose 1-phosphate <=> beta-D-Glucose 6-phosphate | cytosol | 5.4.2.6 | mbu:Mbur_0376 or ppe:PEPE_0966 or spat:A0O21_02840 | -
D-Glucoside glucohydrolase | D-Glucoside + H2O <=> ROH + D-Glucose | cytosol | 3.2.1.21 | noa:BKM31_32915 | -
1,4-alpha-D-Glucan:orthophosphate alpha-D-glucosyltransferase | Amylose + Glucose-1-phosphate <=> Starch + Phosphate | cytosol | 2.4.1.1 | let:O77CONTIG1_04657 | -

Genes: saca:FFV09_16835, ppe:PEPE_0519, ppe:PEPE_1042, ppe:PEPE_0518, mbu:Mbur_0376, ppe:PEPE_0966, spat:A0O21_02840, noa:BKM31_32915, let:O77CONTIG1_04657, ppe:PEPE_0077, vir:X953_18350, vim:GWK91_10035, caer:CSV91_05390, ppe:PEPE_0516, ppe:PEPE_1442, ppe:PEPE_0967, ppe:PEPE_1806, ppe:PEPE_0521